Microbial metabolism in diverse environments - Podospora pseudopauciseta
KEGG pathway ppsp01120
Organism: Podospora pseudopauciseta (Eukaryotes > Fungi > Ascomycetes > Sordariomycetes)
Projected from a reference pathway through KEGG orthologs, so not all of it need apply to this organism.
Only part of this genome's gene assignments is listed here.
Class: Pathway map

Pentose phosphate pathway (Pentose phosphate cycle) (module M00004, complete in this genome)
1. beta-D-Glucose 6-phosphate <=> D-Glucono-1,5-lactone 6-phosphate. beta-D-Glucose 6-phosphate + NADP+ <=> D-Glucono-1,5-lactone 6-phosphate + NADPH + H+ (R02736, EC 1.1.1.363, 1.1.1.49). Catalysed by glucose-6-phosphate 1-dehydrogenase: ZWF1 (QC763_109580). Alternatively: beta-D-Glucose 6-phosphate + NAD+ <=> D-Glucono-1,5-lactone 6-phosphate + NADH + H+ (R10907, EC 1.1.1.363). Catalysed by glucose-6-phosphate 1-dehydrogenase: ZWF1.
2. D-Glucono-1,5-lactone 6-phosphate <=> 6-Phospho-D-gluconate. D-Glucono-1,5-lactone 6-phosphate + H2O <=> 6-Phospho-D-gluconate (R02035, EC 3.1.1.31). Catalysed by 6-phosphogluconolactonase: SOL1 (QC763_709190).
3. 6-Phospho-D-gluconate <=> D-Ribulose 5-phosphate. 6-Phospho-D-gluconate + NADP+ <=> D-Ribulose 5-phosphate + CO2 + NADPH + H+ (R01528, EC 1.1.1.44). Catalysed by 6-phosphogluconate dehydrogenase: GND1 (QC763_111750). Alternatively: 6-Phospho-D-gluconate + NAD+ <=> D-Ribulose 5-phosphate + CO2 + NADH + H+ (R10221, EC 1.1.1.343). Catalysed by 6-phosphogluconate dehydrogenase: GND1.
4. D-Ribulose 5-phosphate <=> D-Xylulose 5-phosphate (R01529, EC 5.1.3.1). Catalysed by ribulose-phosphate 3-epimerase: RPE1 (QC763_118640).
5. From the product of step 3: D-Ribulose 5-phosphate <=> D-Ribose 5-phosphate. D-Ribose 5-phosphate <=> D-Ribulose 5-phosphate (R01056, EC 5.3.1.6). Catalysed by ribose 5-phosphate isomerase A: RKI1 (QC763_302460); ribose 5-phosphate isomerase B: DERI1 (QC763_601020).
6. D-Ribose 5-phosphate + D-Xylulose 5-phosphate <=> Sedoheptulose 7-phosphate + D-Glyceraldehyde 3-phosphate. Sedoheptulose 7-phosphate + D-Glyceraldehyde 3-phosphate <=> D-Ribose 5-phosphate + D-Xylulose 5-phosphate (R01641, EC 2.2.1.1). Catalysed by transketolase: TKL1 (QC763_202940).
7. Sedoheptulose 7-phosphate + D-Glyceraldehyde 3-phosphate <=> D-Erythrose 4-phosphate + D-Fructose 6-phosphate (R08575, EC 2.2.1.2). Catalysed by transaldolase: TAL1 (QC763_117420).
8. D-Erythrose 4-phosphate + D-Xylulose 5-phosphate <=> D-Fructose 6-phosphate + D-Glyceraldehyde 3-phosphate. D-Fructose 6-phosphate + D-Glyceraldehyde 3-phosphate <=> D-Erythrose 4-phosphate + D-Xylulose 5-phosphate (R01067, EC 2.2.1.1). Catalysed by transketolase: TKL1.
9. D-Fructose 6-phosphate <=> alpha-D-Glucose 6-phosphate. alpha-D-Glucose 6-phosphate <=> D-Fructose 6-phosphate (R13199, EC 5.3.1.9). Catalysed by glucose-6-phosphate isomerase: PGI1 (QC763_609140).
10. alpha-D-Glucose 6-phosphate <=> beta-D-Glucose 6-phosphate (R02739, EC 5.1.3.15, 5.3.1.9). Catalysed by glucose-6-phosphate 1-epimerase: QC763_103490; glucose-6-phosphate isomerase: PGI1.

Assimilatory sulfate reduction, sulfate => H2S (module M00176, complete in this genome)
1. Sulfate <=> Adenylyl sulfate. ATP + Sulfate <=> Diphosphate + Adenylyl sulfate (R00529, EC 2.7.7.4). Catalysed by sulfate adenylyltransferase: MET3 (QC763_120270).
2. Adenylyl sulfate <=> 3'-Phosphoadenylyl sulfate. ATP + Adenylyl sulfate <=> ADP + 3'-Phosphoadenylyl sulfate (R00509, EC 2.7.1.25). Catalysed by adenylylsulfate kinase: MET14 (QC763_112790).
3. 3'-Phosphoadenylyl sulfate <=> Sulfite. Thioredoxin + 3'-Phosphoadenylyl sulfate <=> Thioredoxin disulfide + Sulfite + Adenosine 3',5'-bisphosphate (R02021, EC 1.8.4.8). Catalysed by phosphoadenosine phosphosulfate reductase: MET16 (QC763_119700).
4. Sulfite <=> Hydrogen sulfide. Hydrogen sulfide + 3 NADP+ + 3 H2O <=> Sulfite + 3 NADPH + 3 H+ (R00858, EC 1.8.1.2). Catalysed by sulfite reductase (NADPH) flavoprotein alpha-component: MET10 (QC763_406360); sulfite reductase (NADPH) hemoprotein beta-component: MET5 (QC763_124300).

Assimilatory nitrate reduction, nitrate => ammonia (module M00531, complete in this genome)
1. Nitrate <=> Nitrite. Reaction R00791 or R00794 or R00796 or R00798.
2. Nitrite <=> Ammonia. Ammonia + 3 NAD+ + 2 H2O <=> Nitrite + 3 NADH + 3 H+ (R00787, EC 1.7.1.4). Catalysed by nitrite reductase (NAD(P)H): NIT6 (QC763_406800). Alternatively: Ammonia + 3 NADP+ + 2 H2O <=> Nitrite + 3 NADPH + 3 H+ (R00789, EC 1.7.1.4). Catalysed by nitrite reductase (NAD(P)H): NIT6.

Reductive pentose phosphate cycle (Calvin cycle) (module M00165, partly present)
1. CO2 + D-Ribulose 1,5-bisphosphate <=> 3-Phospho-D-glycerate. Reaction R00024.
2. 3-Phospho-D-glycerate <=> 3-Phospho-D-glyceroyl phosphate. ATP + 3-Phospho-D-glycerate <=> ADP + 3-Phospho-D-glyceroyl phosphate (R01512, EC 2.7.2.3). Catalysed by phosphoglycerate kinase: PGK1 (QC763_610610).
3. 3-Phospho-D-glyceroyl phosphate <=> D-Glyceraldehyde 3-phosphate. Reaction R01061 or R01063.
4. D-Glyceraldehyde 3-phosphate <=> Glycerone phosphate. Reaction R01015.
5. D-Glyceraldehyde 3-phosphate + Glycerone phosphate <=> D-Fructose 1,6-bisphosphate. Reaction R01068.
6. D-Fructose 1,6-bisphosphate <=> D-Fructose 6-phosphate. D-Fructose 1,6-bisphosphate + H2O <=> D-Fructose 6-phosphate + Orthophosphate (R00762, EC 3.1.3.11). Catalysed by fructose-1,6-bisphosphatase I: FBP1 (QC763_409360).
7. D-Fructose 6-phosphate + D-Glyceraldehyde 3-phosphate <=> D-Erythrose 4-phosphate + D-Xylulose 5-phosphate. Reaction R01067 (TKL1), as in step 8 of module M00004.
8. D-Erythrose 4-phosphate + Glycerone phosphate <=> Sedoheptulose 1,7-bisphosphate. Reaction R01829.
9. From the product of step 7: D-Erythrose 4-phosphate + D-Fructose 6-phosphate <=> Sedoheptulose 7-phosphate + D-Glyceraldehyde 3-phosphate. Reaction R08575 (TAL1), as in step 7 of module M00004.
10. From the product of step 8: Sedoheptulose 1,7-bisphosphate <=> Sedoheptulose 7-phosphate. Reaction R01845.
11. Sedoheptulose 7-phosphate + D-Glyceraldehyde 3-phosphate <=> D-Ribose 5-phosphate + D-Xylulose 5-phosphate. Reaction R01641 (TKL1), as in step 6 of module M00004.
12. D-Ribose 5-phosphate <=> D-Ribulose 5-phosphate. Reaction R01056 (RKI1, DERI1), as in step 5 of module M00004.
13. From the product of step 11: D-Xylulose 5-phosphate <=> D-Ribulose 5-phosphate. Reaction R01529 (RPE1), as in step 4 of module M00004.
14. D-Ribulose 5-phosphate <=> D-Ribulose 1,5-bisphosphate. Reaction R01523.

Galacturonate degradation, fungi, galacturonate => glycerol (module M00630, partly present)
1. D-Galacturonate <=> L-Galactonate. L-Galactonate + NADP+ <=> D-Galacturonate + NADPH + H+ (R07676, EC 1.1.1.365). Catalysed by D-galacturonate reductase: GAR1_1 (QC763_121080).
2. L-Galactonate <=> 2-Dehydro-3-deoxy-L-galactonate. L-Galactonate <=> 2-Dehydro-3-deoxy-L-galactonate + H2O (R10532, EC 4.2.1.146). Catalysed by L-galactonate dehydratase: LGD1 (QC763_408390).
3. 2-Dehydro-3-deoxy-L-galactonate <=> L-Glyceraldehyde. 2-Dehydro-3-deoxy-L-galactonate <=> Pyruvate + L-Glyceraldehyde (R10550, EC 4.1.2.54). Catalysed by L-threo-3-deoxy-hexylosonate aldolase: LGA1 (QC763_208470).
4. L-Glyceraldehyde <=> Glycerol. Reaction R10563.

C4-dicarboxylic acid cycle, phosphoenolpyruvate carboxykinase type (module M00170, partly present)
1. Phosphoenolpyruvate <=> Oxaloacetate. Reaction R00345.
2. Oxaloacetate <=> L-Aspartate. L-Aspartate + 2-Oxoglutarate <=> Oxaloacetate + L-Glutamate (R00355, EC 2.6.1.1). Catalysed by aspartate aminotransferase, cytoplasmic: aat2 (QC763_301780); aspartate aminotransferase, mitochondrial: AAT1 (QC763_311290).
3. L-Aspartate <=> Oxaloacetate. Reaction R00355 (aat2, AAT1), as in step 2 of module M00170.
4. Oxaloacetate <=> Phosphoenolpyruvate. ATP + Oxaloacetate <=> ADP + Phosphoenolpyruvate + CO2 (R00341, EC 4.1.1.49). Catalysed by phosphoenolpyruvate carboxykinase (ATP): PCK1 (QC763_403160).

Further reactions
Acetyl-CoA <=> Malonyl-CoA. ATP + Acetyl-CoA + HCO3- <=> ADP + Orthophosphate + Malonyl-CoA (R00742, EC 6.4.1.2). Catalysed by acetyl-CoA carboxylase / biotin carboxylase 1: ACC1 (QC763_703800).
Succinate <=> Fumarate. Quinone + Succinate <=> Hydroquinone + Fumarate (R02164, EC 1.3.5.1). Catalysed by succinate dehydrogenase (ubiquinone) flavoprotein subunit: SDH1 (QC763_109290); succinate dehydrogenase (ubiquinone) iron-sulfur subunit: SDH2 (QC763_108920); succinate dehydrogenase (ubiquinone) cytochrome b560 subunit: SDH3 (QC763_207010); succinate dehydrogenase (ubiquinone) membrane anchor subunit: SDH4 (QC763_103300).
Fumarate <=> (S)-Malate. (S)-Malate <=> Fumarate + H2O (R01082, EC 4.2.1.2). Catalysed by fumarate hydratase, class II: FUM1 (QC763_119320).
Acetoacetyl-CoA <=> Acetyl-CoA. 2 Acetyl-CoA <=> CoA + Acetoacetyl-CoA (R00238, EC 2.3.1.9). Catalysed by acetyl-CoA C-acetyltransferase: ERG10 (QC763_108990).
Pyruvate <=> Phosphoenolpyruvate. ATP + Pyruvate + H2O <=> AMP + Phosphoenolpyruvate + Orthophosphate (R00199, EC 2.7.9.2). Catalysed by pyruvate, water dikinase: QC763_0063060.
Pyruvate <=> Oxaloacetate. ATP + Pyruvate + HCO3- <=> ADP + Orthophosphate + Oxaloacetate (R00344, EC 6.4.1.1). Catalysed by pyruvate carboxylase: PYC1 (QC763_108330).
Oxaloacetate <=> (S)-Malate. (S)-Malate + NAD+ <=> Oxaloacetate + NADH + H+ (R00342, EC 1.1.1.37). Catalysed by malate dehydrogenase: QC763_710620.
2-Oxoglutarate <=> Isocitrate. Isocitrate + NADP+ <=> 2-Oxoglutarate + CO2 + NADPH + H+ (R00267, EC 1.1.1.42). Catalysed by isocitrate dehydrogenase: IDP2 (QC763_403040).
Isocitrate <=> cis-Aconitate. Isocitrate <=> cis-Aconitate + H2O (R01900, EC 4.2.1.3). Catalysed by aconitate hydratase: ACO1 (QC763_505970).
cis-Aconitate <=> Citrate. Citrate <=> cis-Aconitate + H2O (R01325, EC 4.2.1.3). Catalysed by aconitate hydratase: ACO1.
Citrate <=> Acetyl-CoA. ATP + Citrate + CoA <=> ADP + Orthophosphate + Acetyl-CoA + Oxaloacetate (R00352, EC 2.3.3.8). Catalysed by ATP citrate (pro-S)-lyase: acl1 (QC763_309290), acl2 (QC763_309300).
2-Oxoglutarate + Acetyl-CoA <=> (R)-2-Hydroxybutane-1,2,4-tricarboxylate. Acetyl-CoA + H2O + 2-Oxoglutarate <=> (R)-2-Hydroxybutane-1,2,4-tricarboxylate + CoA (R00271, EC 2.3.3.14). Catalysed by homocitrate synthase: LYS21 (QC763_404040).
(R)-2-Hydroxybutane-1,2,4-tricarboxylate <=> (Z)-But-1-ene-1,2,4-tricarboxylate. (R)-2-Hydroxybutane-1,2,4-tricarboxylate <=> (Z)-But-1-ene-1,2,4-tricarboxylate + H2O (R03444, EC 4.2.1.-). Catalysed by homoaconitase: ACO2 (QC763_212390).
(Z)-But-1-ene-1,2,4-tricarboxylate <=> Homoisocitrate. Homoisocitrate <=> (Z)-But-1-ene-1,2,4-tricarboxylate + H2O (R04371, EC 4.2.1.36). Catalysed by homoaconitate hydratase: LYS4 (QC763_206510).
Homoisocitrate <=> 2-Oxoadipate. Homoisocitrate + NAD+ <=> 2-Oxoadipate + CO2 + NADH + H+ (R01934, EC 1.1.1.87). Catalysed by homoisocitrate dehydrogenase: LYS12 (QC763_106340).
Oxaloacetate + Acetyl-CoA <=> Citrate. Citrate + CoA <=> Acetyl-CoA + H2O + Oxaloacetate (R00351, EC 2.3.3.5). Catalysed by 2-methylcitrate synthase: CIT3 (QC763_610000).
Isocitrate <=> Oxalosuccinate. Isocitrate + NADP+ <=> Oxalosuccinate + NADPH + H+ (R01899, EC 1.1.1.42). Catalysed by isocitrate dehydrogenase: IDP2.
Oxalosuccinate <=> 2-Oxoglutarate. Oxalosuccinate <=> 2-Oxoglutarate + CO2 (R00268, EC 1.1.1.42). Catalysed by isocitrate dehydrogenase: IDP2.
2-Oxoglutarate <=> L-Glutamate. L-Glutamate + NADP+ + H2O <=> 2-Oxoglutarate + Ammonia + NADPH + H+ (R00248, EC 1.4.1.4). Catalysed by glutamate dehydrogenase (NADP+): GDH3 (QC763_206020).
5-Oxopentanoate <=> Glutarate. 5-Oxopentanoate + NAD+ + H2O <=> Glutarate + NADH + H+ (R02401, EC 1.2.1.20). Catalysed by succinate-semialdehyde dehydrogenase / glutarate-semialdehyde dehydrogenase: UGA2 (QC763_101980).
Glycine <=> L-Serine. 5,10-Methylenetetrahydrofolate + Glycine + H2O <=> Tetrahydrofolate + L-Serine (R00945, EC 2.1.2.1). Catalysed by glycine hydroxymethyltransferase: CBS2 (QC763_400660), SHM2 (QC763_508990).
Hydroxypyruvate <=> D-Glycerate. D-Glycerate + NAD+ <=> Hydroxypyruvate + NADH + H+ (R01388, EC 1.1.1.26). Catalysed by glyoxylate reductase: GOR1 (QC763_301850).
2-Phospho-D-glycerate <=> Phosphoenolpyruvate. 2-Phospho-D-glycerate <=> Phosphoenolpyruvate + H2O (R00658, EC 4.2.1.11). Catalysed by enolase 1/2/3: ENO1 (QC763_110540).
Pyruvate <=> L-Alanine. L-Alanine + 2-Oxoglutarate <=> Pyruvate + L-Glutamate (R00258, EC 2.6.1.2). Catalysed by alanine transaminase: ALT1 (QC763_406720).
Acetate <=> Acetyl phosphate. ATP + Acetate <=> ADP + Acetyl phosphate (R00315, EC 2.7.2.1). Catalysed by acetate kinase: QC763_113790.
Acetate <=> Acetyl-CoA. ATP + Acetate + CoA <=> AMP + Diphosphate + Acetyl-CoA (R00235, EC 6.2.1.1). Catalysed by acetyl-CoA synthetase: ACS2 (QC763_307380).
Formate + Tetrahydrofolate <=> 10-Formyltetrahydrofolate. Tetrahydrofolate + Formate + ATP <=> ADP + Orthophosphate + 10-Formyltetrahydrofolate (R00943, EC 6.3.4.3). Catalysed by methylenetetrahydrofolate dehydrogenase (NADP+) / methenyltetrahydrofolate cyclohydrolase / formyltetrahydrofolate synthetase: ADE3 (QC763_402740).
10-Formyltetrahydrofolate <=> 5,10-Methenyltetrahydrofolate. 5,10-Methenyltetrahydrofolate + H2O <=> 10-Formyltetrahydrofolate + H+ (R01655, EC 3.5.4.9). Catalysed by methylenetetrahydrofolate dehydrogenase (NADP+) / methenyltetrahydrofolate cyclohydrolase / formyltetrahydrofolate synthetase: ADE3.
5,10-Methenyltetrahydrofolate <=> 5,10-Methylenetetrahydrofolate. 5,10-Methylenetetrahydrofolate + NADP+ <=> 5,10-Methenyltetrahydrofolate + NADPH (R01220, EC 1.5.1.5). Catalysed by methylenetetrahydrofolate dehydrogenase (NADP+) / methenyltetrahydrofolate cyclohydrolase / formyltetrahydrofolate synthetase: ADE3.
(2R)-3-Sulfolactate <=> 3-Sulfopyruvate. (2R)-3-Sulfolactate + NAD+ <=> 3-Sulfopyruvate + NADH + H+ (R07136, EC 1.1.1.37). Catalysed by malate dehydrogenase: QC763_710620.
4-Phospho-L-aspartate <=> L-Aspartate 4-semialdehyde. L-Aspartate 4-semialdehyde + Orthophosphate + NADP+ <=> 4-Phospho-L-aspartate + NADPH + H+ (R02291, EC 1.2.1.11). Catalysed by aspartate-semialdehyde dehydrogenase: HOM2 (QC763_114990).
3-Oxopropanoate <=> Acetyl-CoA. 3-Oxopropanoate + CoA + NAD+ <=> Acetyl-CoA + CO2 + NADH + H+ (R00705, EC 1.2.1.18, 1.2.1.27). Catalysed by malonate-semialdehyde dehydrogenase (acetylating) / methylmalonate-semialdehyde dehydrogenase: ALD6 (QC763_107660).
3-Oxopropanoate <=> Acetyl-CoA. 3-Oxopropanoate + CoA + NADP+ <=> Acetyl-CoA + CO2 + NADPH + H+ (R00706, EC 1.2.1.18). Catalysed by malonate-semialdehyde dehydrogenase (acetylating) / methylmalonate-semialdehyde dehydrogenase: ALD6.
Glycerone <=> Glycerone phosphate. ATP + Glycerone <=> ADP + Glycerone phosphate (R01011, EC 2.7.1.29). Catalysed by triose/dihydroxyacetone kinase / FAD-AMP lyase (cyclizing): dak1 (QC763_211570).
D-Fructose 6-phosphate <=> D-Fructose 1,6-bisphosphate. ATP + D-Fructose 6-phosphate <=> ADP + D-Fructose 1,6-bisphosphate (R00756, EC 2.7.1.11). Catalysed by 6-phosphofructokinase 1: PFK1 (QC763_114910).
(S)-Malate <=> Pyruvate + CO2. (S)-Malate + NADP+ <=> Pyruvate + CO2 + NADPH + H+ (R00216, EC 1.1.1.40). Catalysed by malate dehydrogenase (oxaloacetate-decarboxylating)(NADP+): QC763_211120.
2-Methylcitrate <=> (Z)-But-2-ene-1,2,3-tricarboxylate. 2-Methylcitrate <=> (Z)-But-2-ene-1,2,3-tricarboxylate + H2O (R04424, EC 4.2.1.79). Catalysed by 2-methylcitrate dehydratase: PDH1 (QC763_117280).
Ethylene oxide <=> Ethylene glycol. Ethylene oxide + H2O <=> Ethylene glycol (R05842, EC 3.3.2.10). Catalysed by soluble epoxide hydrolase / lipid-phosphate phosphatase: QC763_700040.
Glycolate <=> Glyoxylate. Glycolate + NAD+ <=> Glyoxylate + NADH + H+ (R00717, EC 1.1.1.26). Catalysed by glyoxylate reductase: GOR1.
Succinate <=> Succinyl-CoA. ITP + Succinate + CoA <=> IDP + Orthophosphate + Succinyl-CoA (R00727, EC 6.2.1.4). Catalysed by succinyl-CoA synthetase alpha subunit: QC763_112650, LSC1 (QC763_204710); succinyl-CoA synthetase beta subunit: LSC2 (QC763_307700).
Fumarate + Acetoacetate <=> 4-Fumarylacetoacetate. Acetoacetate + Fumarate <=> 4-Fumarylacetoacetate + H2O (R01364, EC 3.7.1.2). Catalysed by fumarylacetoacetase: QC763_404110.
(S)-Malate <=> Glyoxylate. (S)-Malate + CoA <=> Acetyl-CoA + H2O + Glyoxylate (R00472, EC 2.3.3.9). Catalysed by malate synthase: ACU9 (QC763_119310).
Pyruvate <=> Phosphoenolpyruvate. ATP + Pyruvate <=> ADP + Phosphoenolpyruvate (R00200, EC 2.7.1.40). Catalysed by pyruvate kinase: PYK1 (QC763_503960).
Pyruvate <=> Acetyl-CoA. Pyruvate + CoA + NAD+ <=> Acetyl-CoA + CO2 + NADH + H+ (R00209, EC 1.2.1.104). Catalysed by pyruvate dehydrogenase E1 component subunit alpha: PDA1 (QC763_710050); pyruvate dehydrogenase E1 component subunit beta: PDB1 (QC763_115800); dihydrolipoyl dehydrogenase: LPD1 (QC763_505810); pyruvate dehydrogenase E2 component (dihydrolipoyllysine-residue acetyltransferase): LAT1 (QC763_302310).
Pyruvate + Succinate semialdehyde <=> 2,4-Dihydroxyhept-2-enedioate. Succinate semialdehyde + Pyruvate <=> 2,4-Dihydroxyhept-2-enedioate (R01647, EC 4.1.2.52). Catalysed by 4-hydroxy-2-oxoheptanedioate aldolase: QC763_111940.
Succinate semialdehyde <=> Succinate. Succinate semialdehyde + NAD+ + H2O <=> Succinate + NADH + H+ (R00713, EC 1.2.1.16). Catalysed by succinate-semialdehyde dehydrogenase / glutarate-semialdehyde dehydrogenase: UGA2.
Succinate semialdehyde <=> Succinate. Succinate semialdehyde + NADP+ + H2O <=> Succinate + NADPH + H+ (R00714, EC 1.2.1.16, 1.2.1.79). Catalysed by succinate-semialdehyde dehydrogenase / glutarate-semialdehyde dehydrogenase: UGA2.
L-Glutamate <=> L-Glutamine. 2 L-Glutamate + NAD+ <=> L-Glutamine + 2-Oxoglutarate + NADH + H+ (R00093, EC 1.4.1.14). Catalysed by glutamate synthase (NADH): GLT1 (QC763_0054760).
L-Glutamate <=> 2-Oxoglutarate. L-Glutamate + NAD+ + H2O <=> 2-Oxoglutarate + Ammonia + NADH + H+ (R00243, EC 1.4.1.2). Catalysed by glutamate dehydrogenase: GDH2 (QC763_706220).
2-Oxoglutarate <=> Succinyl-CoA. 2-Oxoglutarate + CoA + NAD+ <=> Succinyl-CoA + CO2 + NADH + H+ (R08549, EC 1.2.1.105). Catalysed by 2-oxoglutarate dehydrogenase E1 component: KGD1 (QC763_605560); dihydrolipoyl dehydrogenase: LPD1; 2-oxoglutarate dehydrogenase E2 component (dihydrolipoamide succinyltransferase): KGD2 (QC763_505370).
4-Aminobutanoate <=> Succinate semialdehyde. 4-Aminobutanoate + 2-Oxoglutarate <=> Succinate semialdehyde + L-Glutamate (R01648, EC 2.6.1.19). Catalysed by 4-aminobutyrate aminotransferase / (S)-3-amino-2-methylpropionate transaminase: UGA1 (QC763_707700).
L-Glutamate <=> L-Glutamyl-tRNA(Glu). tRNA(Glu) + L-Glutamate + ATP <=> L-Glutamyl-tRNA(Glu) + Diphosphate + AMP (R05578, EC 6.1.1.17). Catalysed by glutamyl-tRNA synthetase: QC763_206610, MSE1 (QC763_705510).
5-Aminolevulinate <=> Porphobilinogen. 2 5-Aminolevulinate <=> Porphobilinogen + 2 H2O (R00036, EC 4.2.1.24). Catalysed by porphobilinogen synthase: HEM2 (QC763_201370).
Porphobilinogen <=> Hydroxymethylbilane. 4 Porphobilinogen + H2O <=> Hydroxymethylbilane + 4 Ammonia (R00084, EC 2.5.1.61). Catalysed by hydroxymethylbilane synthase: HEM3_1 (QC763_206210).
Hydroxymethylbilane <=> Uroporphyrinogen III. Hydroxymethylbilane <=> Uroporphyrinogen III + H2O (R03165, EC 4.2.1.75). Catalysed by uroporphyrinogen-III synthase: HEM4 (QC763_505700).
Uroporphyrinogen III <=> Precorrin 2. 2 S-Adenosyl-L-methionine + Uroporphyrinogen III <=> 2 S-Adenosyl-L-homocysteine + Precorrin 2 (R03194, EC 2.1.1.107). Catalysed by uroporphyrin-III C-methyltransferase: MET1 (QC763_115370).
Precorrin 2 <=> Sirohydrochlorin. Precorrin 2 + NAD+ <=> Sirohydrochlorin + NADH + H+ (R03947, EC 1.3.1.76). Catalysed by precorrin-2 dehydrogenase / sirohydrochlorin ferrochelatase: MET8 (QC763_300330).
Isocitrate <=> Glyoxylate. Isocitrate <=> Succinate + Glyoxylate (R00479, EC 4.1.3.1). Catalysed by isocitrate/methylisocitrate lyase: ICL1 (QC763_212610), ICL2 (QC763_610010).
Isocitrate <=> 2-Oxoglutarate. Isocitrate + NAD+ <=> 2-Oxoglutarate + CO2 + NADH + H+ (R00709, EC 1.1.1.41). Catalysed by isocitrate dehydrogenase (NAD+): IDH1 (QC763_105850), IDH2 (QC763_602730).
3-Phospho-D-glycerate <=> 3-Phosphonooxypyruvate. 3-Phospho-D-glycerate + NAD+ <=> 3-Phosphonooxypyruvate + NADH + H+ (R01513, EC 1.1.1.95). Catalysed by D-3-phosphoglycerate dehydrogenase / 2-oxoglutarate reductase: QC763_409430.
D-Fructose 6-phosphate <=> D-Erythrose 4-phosphate. D-Fructose 6-phosphate + Orthophosphate <=> Acetyl phosphate + D-Erythrose 4-phosphate + H2O (R00761, EC 4.1.2.22). Catalysed by xylulose-5-phosphate/fructose-6-phosphate phosphoketolase: QC763_507800, QC763_508670.
D-Ribose 5-phosphate <=> 5-Phospho-alpha-D-ribose 1-diphosphate. ATP + D-Ribose 5-phosphate <=> AMP + 5-Phospho-alpha-D-ribose 1-diphosphate (R01049, EC 2.7.6.1). Catalysed by ribose-phosphate pyrophosphokinase: PRS5_1 (QC763_202640), PRS1 (QC763_304660), PRS5_2 (QC763_308360), PRS4 (QC763_609750).
Hydrogen sulfide + O-Acetyl-L-serine <=> Acetate + L-Cysteine. O-Acetyl-L-serine + Hydrogen sulfide <=> L-Cysteine + Acetate (R00897, EC 2.5.1.47). Catalysed by cysteine synthase: cys12 (QC763_111170), CYS17 (QC763_709830); O-acetylhomoserine/O-acetylserine sulfhydrylase: MET15 (QC763_306930).
L-Serine <=> 5,10-Methylenetetrahydromethanopterin. L-Serine + 5,6,7,8-Tetrahydromethanopterin <=> 5,10-Methylenetetrahydromethanopterin + Glycine + H2O (R09099, EC 2.1.2.1). Catalysed by glycine hydroxymethyltransferase: CBS2, SHM2.
alpha-D-Glucose 6-phosphate <=> beta-D-Fructose 6-phosphate (R02740, EC 5.3.1.9). Catalysed by glucose-6-phosphate isomerase: PGI1.
2,5-Dihydroxybenzoate <=> Maleylpyruvate. 2,5-Dihydroxybenzoate + Oxygen <=> Maleylpyruvate (R02656, EC 1.13.11.4). Catalysed by gentisate 1,2-dioxygenase: QC763_0025550.
Benzoate <=> 4-Hydroxybenzoate. Benzoate + [Reduced NADPH---hemoprotein reductase] + Oxygen <=> 4-Hydroxybenzoate + [Oxidized NADPH---hemoprotein reductase] + H2O (R01295, EC 1.14.14.92). Catalysed by benzoate 4-monooxygenase: QC763_207780.
Formate <=> CO2. Formate + NAD+ <=> H+ + CO2 + NADH (R00519, EC 1.17.1.9). Catalysed by formate dehydrogenase: FDH1_2 (QC763_211630).
2,3-Dihydroxybenzoate <=> Catechol. 2,3-Dihydroxybenzoate <=> Catechol + CO2 (R00821, EC 4.1.1.46). Catalysed by 2,3-dihydroxybenzoate decarboxylase: QC763_404540.
Formaldehyde <=> S-(Hydroxymethyl)glutathione. Glutathione + Formaldehyde <=> S-(Hydroxymethyl)glutathione (R06982, EC 4.4.1.22). Catalysed by S-(hydroxymethyl)glutathione synthase: QC763_311350.
S-(Hydroxymethyl)glutathione <=> S-Formylglutathione. S-(Hydroxymethyl)glutathione + NAD+ <=> S-Formylglutathione + NADH + H+ (R06983, EC 1.1.1.284). Catalysed by S-(hydroxymethyl)glutathione dehydrogenase / alcohol dehydrogenase: FDH1_1 (QC763_202190).
S-Formylglutathione <=> Formate. S-Formylglutathione + H2O <=> Formate + Glutathione (R00527, EC 3.1.2.12). Catalysed by S-formylglutathione hydrolase: QC763_710850.
5-Methyltetrahydrofolate <=> 5,10-Methylenetetrahydrofolate. 5-Methyltetrahydrofolate + NADP+ <=> 5,10-Methylenetetrahydrofolate + NADPH + H+ (R01224, EC 1.5.1.53). Catalysed by methylenetetrahydrofolate reductase (NADPH): MET12 (QC763_209160), MET13 (QC763_602690).
D-Gluconic acid <=> 6-Phospho-D-gluconate. ATP + D-Gluconic acid <=> ADP + 6-Phospho-D-gluconate (R01737, EC 2.7.1.12). Catalysed by gluconokinase: QC763_113380.
(S)-Allantoin <=> Allantoate. (S)-Allantoin + H2O <=> Allantoate (R02425, EC 3.5.2.5). Catalysed by allantoinase: DAL1 (QC763_509640).
Allantoate <=> (S)-Ureidoglycolate + Urea. Allantoate + H2O <=> (S)-Ureidoglycolate + Urea (R02422, EC 3.5.3.4). Catalysed by allantoicase: DAL2 (QC763_308840).
Urea <=> HCO3- + Ammonia. Urea + 2 H2O <=> HCO3- + 2 Ammonia (R13420, EC 3.5.1.5). Catalysed by urease: URE1 (QC763_111040).
Acrylic acid <=> Acrylamide. Acrylic acid + Ammonia <=> Acrylamide + H2O (R05551, EC 3.5.1.4). Catalysed by amidase: QC763_302640, QC763_608890.
Sulfate <=> Adenylyl sulfate. ADP + Sulfate <=> Orthophosphate + Adenylyl sulfate (R00530, EC 2.7.7.5). Catalysed by sulfate adenylyltransferase (ADP) / ATP adenylyltransferase: APA2 (QC763_703650).
3'-Phosphoadenylyl sulfate <=> Adenylyl sulfate. 3'-Phosphoadenylyl sulfate + H2O <=> Adenylyl sulfate + Orthophosphate (R00508, EC 3.1.3.7). Catalysed by 3'(2'), 5'-bisphosphate nucleotidase: MET22 (QC763_407120), QC763_501490, QC763_611750.
O-Succinyl-L-homoserine + Hydrogen sulfide <=> L-Homocysteine + Succinate (R01288, EC 2.5.1.48). Catalysed by cystathionine gamma-synthase: QC763_106770, QC763_507270.
Methanol <=> Formaldehyde. Methanol + Oxygen <=> Formaldehyde + Hydrogen peroxide (R00608, EC 1.1.3.13). Catalysed by alcohol oxidase: QC763_000340, AOX1 (QC763_121970).
Nitric oxide <=> Nitrous oxide. 2 Nitric oxide + NADH + H+ <=> Nitrous oxide + NAD+ + H2O (R02492, EC 1.7.1.14). Catalysed by fungal nitric oxide reductase: QC763_512910.
Nitric oxide <=> Nitrous oxide. 2 Nitric oxide + NADPH + H+ <=> Nitrous oxide + NADP+ + H2O (R09446, EC 1.7.1.14). Catalysed by fungal nitric oxide reductase: QC763_512910.
Nitric oxide <=> Nitrous oxide. Nitric oxide + Azide <=> Nitrous oxide + Nitrogen (R09808, EC 1.7.1.14). Catalysed by fungal nitric oxide reductase: QC763_512910.
Nitric oxide <=> Nitrous oxide. Nitric oxide + Ammonia <=> Nitrous oxide + H2O (R09809, EC 1.7.1.14). Catalysed by fungal nitric oxide reductase: QC763_512910.
O-Phospho-L-serine <=> L-Serine. O-Phospho-L-serine + H2O <=> L-Serine + Orthophosphate (R00582, EC 3.1.3.3). Catalysed by phosphoserine phosphatase: SER2 (QC763_119710).
Ethanol <=> Acetaldehyde. Ethanol + NADP+ <=> Acetaldehyde + NADPH + H+ (R00746, EC 1.1.1.2). Catalysed by alcohol dehydrogenase (NADP+): QC763_311270.
Ethanol <=> Acetaldehyde. Ethanol + NAD+ <=> Acetaldehyde + NADH + H+ (R00754, EC 1.1.1.1). Catalysed by S-(hydroxymethyl)glutathione dehydrogenase / alcohol dehydrogenase: FDH1_1; alcohol dehydrogenase, propanol-preferring: ADH1_1 (QC763_122350), ADH1_2 (QC763_307460).
alpha-D-Glucose <=> beta-D-Glucose (R01602, EC 5.1.3.3). Catalysed by aldose 1-epimerase: QC763_501790.
D-Glucono-1,5-lactone <=> D-Gluconic acid. D-Glucono-1,5-lactone + H2O <=> D-Gluconic acid (R01519, EC 3.1.1.17). Catalysed by gluconolactonase: QC763_122160.
beta-D-Glucose <=> beta-D-Glucose 6-phosphate. ATP + beta-D-Glucose <=> ADP + beta-D-Glucose 6-phosphate (R01600, EC 2.7.1.1). Catalysed by hexokinase: hxk1 (QC763_106760), GLK1 (QC763_115110), NAG5 (QC763_408700).
alpha-D-Glucose <=> alpha-D-Glucose 6-phosphate. ATP + alpha-D-Glucose <=> ADP + alpha-D-Glucose 6-phosphate (R01786, EC 2.7.1.1). Catalysed by hexokinase: hxk1, GLK1, NAG5.
D-Glucose 1-phosphate <=> alpha-D-Glucose 6-phosphate (R00959, EC 5.4.2.2). Catalysed by phosphoglucomutase: PGM2 (QC763_114250).
Benzoyl phosphate <=> Benzoate. Benzoyl phosphate + H2O <=> Benzoate + Orthophosphate (R01421, EC 3.6.1.7). Catalysed by acylphosphatase: QC763_113510.
Pyridoxamine <=> Pyridoxal. Pyridoxamine + H2O + Oxygen <=> Pyridoxal + Ammonia + Hydrogen peroxide (R01710, EC 1.4.3.5). Catalysed by pyridoxamine 5'-phosphate oxidase: PDX3 (QC763_606140).
Pyridoxine <=> Pyridoxal. Pyridoxine + Oxygen <=> Pyridoxal + Hydrogen peroxide (R01711, EC 1.4.3.5). Catalysed by pyridoxamine 5'-phosphate oxidase: PDX3.
L-Homoserine <=> O-Phospho-L-homoserine. ATP + L-Homoserine <=> ADP + O-Phospho-L-homoserine (R01771, EC 2.7.1.39). Catalysed by homoserine kinase: THR1_1 (QC763_209670).
L-Homoserine <=> L-Aspartate 4-semialdehyde. L-Homoserine + NAD+ <=> L-Aspartate 4-semialdehyde + NADH + H+ (R01773, EC 1.1.1.3). Catalysed by homoserine dehydrogenase: HOM6 (QC763_408260).
L-Homoserine <=> L-Aspartate 4-semialdehyde. L-Homoserine + NADP+ <=> L-Aspartate 4-semialdehyde + NADPH + H+ (R01775, EC 1.1.1.3). Catalysed by homoserine dehydrogenase: HOM6.
Pectate <=> 4-(4-Deoxy-alpha-D-gluc-4-enuronosyl)-D-galacturonate. Pectate <=> 4-(4-Deoxy-alpha-D-gluc-4-enuronosyl)-D-galacturonate + Pectate (R02361, EC 4.2.2.2). Catalysed by pectate lyase: QC763_501370, QC763_611500; pectate lyase: QC763_401490, QC763_510960.
(S)-Lactate <=> Pyruvate. (S)-Lactate + NAD+ <=> Pyruvate + NADH + H+ (R00703, EC 1.1.1.27). Catalysed by L-lactate dehydrogenase: QC763_0063050.
L-Rhamnofuranose <=> L-Rhamnono-1,4-lactone. L-Rhamnofuranose + NAD+ <=> L-Rhamnono-1,4-lactone + NADH + H+ (R03942, EC 1.1.1.173). Catalysed by L-rhamnose 1-dehydrogenase: QC763_400940.
L-Rhamnono-1,4-lactone <=> L-Rhamnonate. L-Rhamnono-1,4-lactone + H2O <=> L-Rhamnonate (R03772, EC 3.1.1.65). Catalysed by L-rhamnono-1,4-lactonase: LRA2 (QC763_201140).
L-Rhamnonate <=> 2-Dehydro-3-deoxy-L-rhamnonate. L-Rhamnonate <=> 2-Dehydro-3-deoxy-L-rhamnonate + H2O (R03774, EC 4.2.1.90). Catalysed by L-rhamnonate dehydratase: QC763_400950.
epsilon-Caprolactone <=> 6-Hydroxyhexanoic acid. epsilon-Caprolactone + H2O <=> 6-Hydroxyhexanoic acid (R03751, EC 3.1.1.17). Catalysed by gluconolactonase: QC763_122160.
6-Hydroxyhexanoic acid <=> Adipate semialdehyde. 6-Hydroxyhexanoic acid + NADP+ <=> Adipate semialdehyde + NADPH + H+ (R05231, EC 1.1.1.2). Catalysed by alcohol dehydrogenase (NADP+): QC763_311270.
4-Nitrophenyl phosphate <=> 4-Nitrophenol. 4-Nitrophenyl phosphate + H2O <=> 4-Nitrophenol + Orthophosphate (R03024, EC 3.1.3.41). Catalysed by 4-nitrophenyl phosphatase: PHO13 (QC763_709180).
3-Carboxy-2,5-dihydro-5-oxofuran-2-acetate <=> 3-Carboxy-cis,cis-muconate (R03308, EC 5.5.1.5). Catalysed by carboxy-cis,cis-muconate cyclase: QC763_407150.
2-Carboxy-2,5-dihydro-5-oxofuran-2-acetate <=> 2-Oxo-2,3-dihydrofuran-5-acetate. 2-Carboxy-2,5-dihydro-5-oxofuran-2-acetate <=> 2-Oxo-2,3-dihydrofuran-5-acetate + CO2 (R03470, EC 4.1.1.44). Catalysed by 4-carboxymuconolactone decarboxylase: QC763_001120.
D-Allose 6-phosphate <=> D-Allulose 6-phosphate (R09030, EC 5.3.1.6). Catalysed by ribose 5-phosphate isomerase B: DERI1.
O-Phospho-L-serine <=> 3-Phosphonooxypyruvate. O-Phospho-L-serine + 2-Oxoglutarate <=> 3-Phosphonooxypyruvate + L-Glutamate (R04173, EC 2.6.1.52). Catalysed by phosphoserine aminotransferase: SER1 (QC763_205580).
Parathion <=> Paraoxon. Parathion + [Reduced NADPH---hemoprotein reductase] + Oxygen <=> Paraoxon + [Oxidized NADPH---hemoprotein reductase] + Sulfur + H2O (R05259, EC 1.14.14.1). Catalysed by cytochrome P450 / NADPH-cytochrome P450 reductase: QC763_110820, QC763_124450, QC763_506770.
Chloroacetic acid <=> Glycolate. Chloroacetic acid + H2O <=> Glycolate + Hydrochloric acid (R05287, EC 3.8.1.2). Catalysed by 2-haloacid dehalogenase: QC763_201020, QC763_508640.
trans-3-Chloro-2-propene-1-ol <=> trans-3-Chloroallyl aldehyde. trans-3-Chloro-2-propene-1-ol + NAD+ <=> trans-3-Chloroallyl aldehyde + NADH + H+ (R05233, EC 1.1.1.1). Catalysed by S-(hydroxymethyl)glutathione dehydrogenase / alcohol dehydrogenase: FDH1_1; alcohol dehydrogenase, propanol-preferring: ADH1_1, ADH1_2.
cis-3-Chloro-2-propene-1-ol <=> cis-3-Chloroallyl aldehyde. cis-3-Chloro-2-propene-1-ol + NAD+ <=> cis-3-Chloroallyl aldehyde + NADH + H+ (R05234, EC 1.1.1.1). Catalysed by S-(hydroxymethyl)glutathione dehydrogenase / alcohol dehydrogenase: FDH1_1; alcohol dehydrogenase, propanol-preferring: ADH1_1, ADH1_2.
1-Hydroxymethylnaphthalene <=> 1-Naphthaldehyde. 1-Hydroxymethylnaphthalene + NAD+ <=> 1-Naphthaldehyde + NADH + H+ (R06917, EC 1.1.1.1). Catalysed by S-(hydroxymethyl)glutathione dehydrogenase / alcohol dehydrogenase: FDH1_1; alcohol dehydrogenase, propanol-preferring: ADH1_1, ADH1_2.
(2-Naphthyl)methanol <=> 2-Naphthaldehyde. (2-Naphthyl)methanol + NAD+ <=> 2-Naphthaldehyde + NADH + H+ (R06927, EC 1.1.1.1). Catalysed by S-(hydroxymethyl)glutathione dehydrogenase / alcohol dehydrogenase: FDH1_1; alcohol dehydrogenase, propanol-preferring: ADH1_1, ADH1_2.
2-Phenylacetamide <=> Phenylacetic acid. 2-Phenylacetamide + H2O <=> Phenylacetic acid + Ammonia (R02540, EC 3.5.1.4). Catalysed by amidase: QC763_302640, QC763_608890.
Phenylacetonitrile <=> Phenylacetic acid. Phenylacetonitrile + 2 H2O <=> Phenylacetic acid + Ammonia (R07855, EC 3.5.5.1). Catalysed by nitrilase: QC763_305180.
Benzonitrile <=> Benzoate. Benzonitrile + 2 H2O <=> Benzoate + Ammonia (R05591, EC 3.5.5.1). Catalysed by nitrilase: QC763_305180.
Benzamide <=> Benzoate. Benzamide + H2O <=> Benzoate + Ammonia (R05590, EC 3.5.1.4). Catalysed by amidase: QC763_302640, QC763_608890.
L-Rhamnose <=> L-Rhamnono-1,4-lactone. L-Rhamnose + NADP+ <=> L-Rhamnono-1,4-lactone + NADPH + H+ (R10788, EC 1.1.1.377, 1.1.1.378). Catalysed by L-rhamnose 1-dehydrogenase: QC763_400940.
L-Rhamnose <=> L-Rhamnono-1,4-lactone. L-Rhamnose + NAD+ <=> L-Rhamnono-1,4-lactone + NADH + H+ (R10995, EC 1.1.1.378). Catalysed by L-rhamnose 1-dehydrogenase: QC763_400940.

Modules complete in this genome
Pentose phosphate pathway (Pentose phosphate cycle) (M00004)
Pentose phosphate pathway, oxidative phase, glucose-6P => ribulose-5P (M00006)
Pentose phosphate pathway, non-oxidative phase, fructose-6P => ribose-5P (M00007)
Assimilatory sulfate reduction, sulfate => H2S (M00176)
Assimilatory nitrate reduction, nitrate => ammonia (M00531)
